Glycolysis / Gluconeogenesis in an organism or community that the file does not name
Subsystem of NT5044 (franciscozorrilla/melanie_screen_GEMs), a genome-scale metabolic model of an organism or community that the file does not name. It holds 20 reactions and 23 genes.
The model file names no subsystems; reactions are grouped by the subsystem or pathway that their identifiers have in BiGG, VMH, KEGG or MetaCyc, so a group may be only a fragment of its pathway.

- Ethanol + NADP+ <-> Acetaldehyde + H+ + NADPH in the cytosol. Alcohol dehydrogenase (ethanol, NADP) (EC 1.1.1.1, 1.1.1.184, 1.1.1.2), encoded by NC_017867_1_116.
- D-Glycerate 2-phosphate <-> H2O + Phosphoenolpyruvate in the cytosol. Enolase (EC 4.2.1.11), encoded by NC_017867_1_973.
- ADP + H+ + Phosphoenolpyruvate -> ATP + Pyruvate in the cytosol. Pyruvate kinase (EC 2.7.1.40), encoded by NC_017867_1_941.
- L-Lactate + NAD+ <-> H+ + NADH + Pyruvate in the cytosol. L-lactate dehydrogenase (EC 1.1.1.27), encoded by NC_017867_1_1172.
- CoA + NAD+ + Pyruvate -> Acetyl-CoA + CO2 + NADH in the cytosol. Pyruvate dehydrogenase (EC 2.3.1.12), encoded by NC_017867_1_673.
- D-Fructose 1,6-bisphosphate <-> Dihydroxyacetone phosphate + Glyceraldehyde 3-phosphate in the cytosol. Fructose-bisphosphate aldolase (EC 4.1.2.13), encoded by NC_017867_1_119.
- Dihydroxyacetone phosphate <-> Glyceraldehyde 3-phosphate in the cytosol. Triose-phosphate isomerase (EC 5.3.1.1), encoded by NC_017867_1_809 or NC_017867_1_810.
- Glyceraldehyde 3-phosphate + NAD+ + Phosphate <-> 3-Phospho-D-glyceroyl phosphate + H+ + NADH in the cytosol. Glyceraldehyde-3-phosphate dehydrogenase (EC 1.2.1.59), encoded by NC_017867_1_1118.
- 3-Phospho-D-glycerate + ATP <-> 3-Phospho-D-glyceroyl phosphate + ADP in the cytosol. Phosphoglycerate kinase (EC 2.7.2.3), encoded by NC_017867_1_810.
- NAD+ + Dihydrolipolprotein -> H+ + NADH + Lipoylprotein in the cytosol. Glycine-cleavage complex (EC 1.8.1.4), encoded by NC_017867_1_673.
- D-Glycerate 2-phosphate <-> 3-Phospho-D-glycerate in the cytosol. Phosphoglycerate mutase (EC 5.4.2.12), encoded by NC_017867_1_225 or NC_017867_1_426 or NC_017867_1_718 or NC_017867_1_827 or NC_017867_1_901.
- D-Glucose 6-phosphate + H2O -> D-Glucose + Phosphate in the cytosol. Glucose-6-phosphate phosphatase (EC 3.1.3.9), encoded by NC_017867_1_506.
- ATP + D-Glucose -> ADP + D-Glucose 6-phosphate + H+ in the cytosol. Hexokinase (D-glucose:ATP) (EC 2.7.1.2), encoded by NC_017867_1_1132 or NC_017867_1_1538 or NC_017867_1_498.
- D-Glucose 6-phosphate <-> D-Fructose 6-phosphate in the cytosol. Glucose-6-phosphate isomerase (EC 5.3.1.9), encoded by NC_017867_1_281.
- Glycogen -> Branching glycogen in the cytosol. 1,4-alpha-glucan branching enzyme (glycogen -> bglycogen) (EC 2.4.1.18), encoded by NC_017867_1_952.
- Branching glycogen + Phosphate -> D-Glucose 1-phosphate in the cytosol. Glycogen phosphorylase (EC 2.4.1.1), encoded by NC_017867_1_69.
- ATP + D-Glucose 1-phosphate + H+ -> ADPglucose + Diphosphate in the cytosol. Glucose-1-phosphate adenylyltransferase (EC 2.7.7.27), encoded by NC_017867_1_872.
- ADPglucose -> ADP + Glycogen + H+ in the cytosol. Glycogen synthase (ADPGlc) (EC 2.4.1.21), no gene assigned.
- Glycogen + Phosphate -> D-Glucose 1-phosphate in the cytosol. Glycogen phosphorylase, encoded by NC_017867_1_69 or NC_017867_1_952.
- Branching glycogen -> Glycogen in the cytosol. Glycogen debranching enzyme (bglycogen -> glycogen) (EC 2.4.1.18), encoded by NC_017867_1_934.